One subsystem of Path2Models BMID000000141493, a genome-scale metabolic model of Thermotoga lettingae (strain ATCC BAA-301 / DSM 14385 / TMO): 2 reactions and 2 genes.
The model assigns no subsystems; reactions are grouped by the KEGG pathway of their KEGG reaction, so a group may be only a fragment of its pathway. Arrows are two-way because the pipeline did not curate directions.

reaction | equation | compartment | EC | gene rule | PMID
2-phenylacetamide amidohydrolase | H(+) + H2O + 2-phenylacetamide <=> H(+) + NH4(+) + phenylacetate | intracellular | 3.5.1.4 | Tlet_1084 | -
R05551 | H2O + acrylamide <=> acrylate + NH4(+) | intracellular | 3.5.1.4, 3.5.1.49 | Tlet_1084 or MetaCyc_GI64_416_MONOMER | -

Subsystem: Styrene degradation